One subsystem of Model Exported from COBRA Toolbox (emilpaulitz/PCM), a genome-scale metabolic model of Arabidopsis thaliana: 5 reactions and 16 genes.

1. Phosphoglucomutase, EC 5.4.2.2
   beta-D-glucose 6-phosphate ⇌ Glucose 1-phosphate  (chloroplast)
   Genes: LOC100838190 or lcl_NC_016133.3_prot_XP_003571717.2_3260

2. G1P adenylyltransferase, EC 2.7.7.27
   Adenosine 5-triphosphate + H+, proton + Glucose 1-phosphate → Diphosphate, Pyrophosphate + ADP-Glucose  (chloroplast)
   Genes: (APS2 [At1g05610] and APL2 [At1g27680]) or (APS2 [At1g05610] and APL4 [At2g21590]) or (APS2 [At1g05610] and APL3 [At4g39210]) or (APS2 [At1g05610] and APL1 [At5g19220]) or (APL2 [At1g27680] and (lcl_NC_016133.3_prot_XP_003573789.1_3169 or lcl_NC_016134.3_prot_XP_010238035.1_3553 or lcl_NC_016134.3_prot_XP_010238036.1_3554 or lcl_NC_016134.3_prot_XP_024310967.1_3552)) or (APL4 [At2g21590] and (lcl_NC_016133.3_prot_XP_003573789.1_3169 or lcl_NC_016134.3_prot_XP_010238035.1_3553 or lcl_NC_016134.3_prot_XP_010238036.1_3554 or lcl_NC_016134.3_prot_XP_024310967.1_3552)) or (APL3 [At4g39210] and (lcl_NC_016133.3_prot_XP_003573789.1_3169 or lcl_NC_016134.3_prot_XP_010238035.1_3553 or lcl_NC_016134.3_prot_XP_010238036.1_3554 or lcl_NC_016134.3_prot_XP_024310967.1_3552)) or (APL1 [At5g19220] and (lcl_NC_016133.3_prot_XP_003573789.1_3169 or lcl_NC_016134.3_prot_XP_010238035.1_3553 or lcl_NC_016134.3_prot_XP_010238036.1_3554 or lcl_NC_016134.3_prot_XP_024310967.1_3552))

3. starch synthase, EC 2.4.1.21
   H2O, water + ADP-Glucose → Adenosine 5-diphosphate + H+, proton + Starch, X+1 glucose units  (chloroplast)
   Genes: LOC100821718 or LOC100822651 or LOC100825259 or LOC100834221 or LOC100836636

4. starch synthase, EC 2.4.1.21
   ADP-Glucose + Starch, X+1 glucose units → Adenosine 5-diphosphate + H+, proton + Starch, X+2 glucose units  (chloroplast)
   Genes: LOC100821718 or LOC100822651 or LOC100825259 or LOC100834221 or LOC100836636

5. starch synthase, EC 2.4.1.21
   ADP-Glucose + Starch, X+2 glucose units → Adenosine 5-diphosphate + H+, proton + Starch, X+3 glucose units  (chloroplast)
   Genes: LOC100821718 or LOC100822651 or LOC100825259 or LOC100834221 or LOC100836636

Genes: LOC100838190, lcl_NC_016133.3_prot_XP_003571717.2_3260, APS2, APL2, APL4, APL3, APL1, lcl_NC_016133.3_prot_XP_003573789.1_3169, lcl_NC_016134.3_prot_XP_010238035.1_3553, lcl_NC_016134.3_prot_XP_010238036.1_3554, lcl_NC_016134.3_prot_XP_024310967.1_3552, LOC100821718, LOC100822651, LOC100825259, LOC100834221, LOC100836636

Subsystem: starch synthesis